Path2Models BMID000000142734: Arginine and proline metabolism
Organism: alpha proteobacterium HIMB5
31 reactions and 22 genes.
The model assigns no subsystems; reactions are grouped by the KEGG pathway of their KEGG reaction, so a group may be only a fragment of its pathway. Arrows are two-way because the pipeline did not curate directions.

reaction | equation | compartment | EC | gene rule | PMID
L-Glutamate:ammonia ligase (ADP-forming) | H(+) + L-glutamine zwitterion + ADP + phosphate ⇌ NH4(+) + ATP + L-glutamate | intracellular | 6.3.1.2 | HIMB5_00003300 or HIMB5_00009450 or HIMB5_00009560 | -
acetyl-CoA:L-glutamate N-acetyltransferase | H(+) + CoA + N-acetyl-L-glutamate(2-) ⇌ acetyl-CoA(4-) + L-glutamate | intracellular | 2.1.4.1, 2.3.1.1 | HIMB5_00011480 | -
N2-Acetyl-L-ornithine:2-oxoglutarate aminotransferase | 2-oxoglutarate + N(2)-acetyl-L-ornithine zwitterion ⇌ 2-acetamido-5-oxopentanoate + L-glutamate | intracellular | 2.6.1.11 | HIMB5_00011590 | -
N-acetyl-L-glutamate-5-semialdehyde:NADP+ 5-oxidoreductase (phosphrylating) | H(+) + N-acetyl-L-gamma-glutamyl phosphate(3-) + NADPH ⇌ 2-acetamido-5-oxopentanoate + NADP(+) + phosphate | intracellular | 1.2.1.38 | HIMB5_00006850 | -
L-Proline:NADP+ 5-oxidoreductase | 2 H(+) + (S)-1-pyrroline-5-carboxylate + NADPH ⇌ L-proline + NADP(+) | intracellular | 1.5.1.2 | HIMB5_00009950 | -
trans-4-Hydroxy-L-proline:NADP+ 5-oxidoreductase | H(+) + H(+) + NADPH + 1-pyrroline-3-hydroxy-5-carboxylate ⇌ NADP(+) + trans-4-hydroxy-L-proline zwitterion | intracellular | 1.5.1.12, 1.5.1.2 | HIMB5_00009950 | -
trans-4-Hydroxy-L-proline:NAD+ 5-oxidoreductase | H(+) + H(+) + NADH(2-) + 1-pyrroline-3-hydroxy-5-carboxylate ⇌ NAD(+) + trans-4-hydroxy-L-proline zwitterion | intracellular | 1.5.1.12, 1.5.1.2 | HIMB5_00009950 | -
trans-4-Hydroxy-L-proline:(acceptor) oxidoreductase | H(+) + FADH2 + 1-pyrroline-3-hydroxy-5-carboxylate ⇌ trans-4-hydroxy-L-proline zwitterion + FAD | intracellular | 1.5.-.-, 1.5.1.12, 1.5.99.8 | HIMB5_00009950 | -
L-Proline:NAD+ 5-oxidoreductase | H(+) + H(+) + NADH(2-) + (S)-1-pyrroline-5-carboxylate ⇌ L-proline + NAD(+) | intracellular | 1.5.1.2, 1.5.99.8 | HIMB5_00009950 | -
L-glutamate:NAD+ oxidoreductase (deaminating) | H2O + NAD(+) + L-glutamate ⇌ H(+) + NADH(2-) + NH4(+) + 2-oxoglutarate | intracellular | 1.4.1.2, 1.4.1.3, 1.4.1.4 | HIMB5_00001730 or HIMB5_00012800 or HIMB5_00012810 | -
L-erythro-4-hydroxyglutamate:2-oxoglutarate aminotransferase | 2-oxoglutarate + 4-hydroxy-L-glutamate(1-) ⇌ L-glutamate + D-4-hydroxy-2-oxoglutarate | intracellular | 2.6.1.1, 2.6.1.23 | HIMB5_00001730 | -
D-Aspartate:2-oxoglutarate aminotransferase | 4-hydroxy-L-glutamate(1-) + oxaloacetate ⇌ D-4-hydroxy-2-oxoglutarate + D-aspartate(1-) | intracellular | 2.6.1.21 | HIMB5_00001730 | -
N2-Acetyl-L-ornithine:L-glutamate N-acetyltransferase | L-ornithinium(1+) + N-acetyl-L-glutamate(2-) ⇌ N(2)-acetyl-L-ornithine zwitterion + L-glutamate | intracellular | 2.3.1.35 | HIMB5_00011480 or HIMB5_00009670 | -
N2-Acetyl-L-ornithine amidohydrolase | H2O + N(2)-acetyl-L-ornithine zwitterion ⇌ L-ornithinium(1+) + acetate | intracellular | 3.5.1.14, 3.5.1.16 | HIMB5_00009670 or HIMB5_00011480 | -
L-Arginine:glycine amidinotransferase | L-ornithinium(1+) + guanidinoacetic acid zwitterion ⇌ glycine + L-argininium(1+) | intracellular | 2.1.4.1 | HIMB5_00002720 | -
2-(Nomega-L-arginino)succinate arginine-lyase (fumarate-forming) | L-argininium(1+) + fumarate(2-) ⇌ (N(omega)-L-arginino)succinate(1-) | intracellular | 4.3.2.1 | HIMB5_00013020 | -
L-Citrulline:L-aspartate ligase (AMP-forming) | H(+) + diphosphate(3-) + AMP + (N(omega)-L-arginino)succinate(1-) ⇌ L-citrulline zwitterion + ATP + L-aspartate(1-) | intracellular | 6.3.4.5 | HIMB5_00014280 | -
N-acetyl-L-citrulline amidohydrolase | H2O + N-acetyl-L-citrullinate ⇌ L-citrulline zwitterion + acetate | intracellular | 3.5.1.16, 3.5.1.- | HIMB5_00009670 | -
L-Arginine:4-aminobutanoate amidinotransferase | L-ornithinium(1+) + 4-guanidinobutanoic acid zwitterion ⇌ 4-aminobutanoate + L-argininium(1+) | intracellular | 2.1.4.1 | HIMB5_00002720 | -
4-Guanidinobutanoate amidinohydrolase | urea + 4-aminobutanoate ⇌ 4-guanidinobutanoic acid zwitterion + H2O | intracellular | 3.5.3.7 | HIMB5_00002720 | -
L-ornithine carboxy-lyase (putrescine-forming) | H(+) + L-ornithinium(1+) ⇌ putrescine + CO(2) | intracellular | 4.1.1.17 | HIMB5_00000530 | -
S-adenosylmethioninamine:putrescine 3-aminopropyltransferase | H(+) + spermidine(3+) + 5'-S-methyl-5'-thioadenosine ⇌ putrescine + S-adenosylmethioninaminium | intracellular | 2.5.1.16 | HIMB5_00004160 | -
S-adenosylmethioninamine:spermidine 3-aminopropyltransferase | H(+) + 5'-S-methyl-5'-thioadenosine + spermine(4+) ⇌ spermidine(3+) + S-adenosylmethioninaminium | intracellular | 2.5.1.16, 2.5.1.22 | HIMB5_00004160 | -
Agmatine amidinohydrolase | H2O + agmatinium(2+) ⇌ urea + putrescine | intracellular | 3.5.3.11 | HIMB5_00000510 or HIMB5_00009690 | -
Creatine amidinohydrolase | H2O + creatine zwitterion ⇌ urea + sarcosine | intracellular | 3.5.3.3 | HIMB5_00002710 | -
ATP:L-glutamate 5-phosphotransferase | ATP + L-glutamate ⇌ L-gamma-glutamyl phosphate(2-) + ADP | intracellular | 2.7.2.11 | HIMB5_00000340 | -
L-glutamate-5-semialdehyde:NADP+ 5-oxidoreductase (phosphorylating) | H(+) + L-gamma-glutamyl phosphate(2-) + NADPH ⇌ L-glutamic 5-semialdehyde zwitterion + NADP(+) + phosphate | intracellular | 1.2.1.41 | HIMB5_00000330 | -
L-Glutamate:NADP+ oxidoreductase (deaminating) | H2O + NADP(+) + L-glutamate ⇌ H(+) + NH4(+) + 2-oxoglutarate + NADPH | intracellular | 1.4.1.13, 1.4.1.2, 1.4.1.3, 1.4.1.4 | HIMB5_00001730 or HIMB5_00012800 or HIMB5_00012810 | -
L-Glutamine amidohydrolase | H2O + L-glutamine zwitterion ⇌ NH4(+) + L-glutamate | intracellular | 1.4.1.13, 1.4.7.1, 3.5.1.2, 3.5.1.38, 4.3.3.6, 6.3.5.4, 6.3.5.5 | HIMB5_00003300 or HIMB5_00009450 or HIMB5_00009560 | -
L-proline:(acceptor) oxidoreductase | H(+) + AH2 + (S)-1-pyrroline-5-carboxylate ⇌ L-proline + an oxidized electron acceptor | intracellular | 1.5.99.8 | HIMB5_00009950 | -
ATP:N-acetyl-L-glutamate 5-phosphotransferase | ATP + N-acetyl-L-glutamate(2-) ⇌ N-acetyl-L-gamma-glutamyl phosphate(3-) + ADP | intracellular | 2.7.2.8 | HIMB5_00012420 | -